One subsystem of Path2Models BMID000000141864, a genome-scale metabolic model of Maricaulis maris (strain MCS10): 1 reaction and 2 genes.
The model assigns no subsystems; reactions are grouped by the KEGG pathway of their KEGG reaction, so a group may be only a fragment of its pathway. Arrows are two-way because the pipeline did not curate directions.

1. (5-Glutamyl)-peptide:amino-acid 5-glutamyltransferase, EC 2.3.2.2
   H(+) + an L-amino acid + leukotriene C4 <=> 5-L-glutamyl amino acid + leukotriene D4  (intracellular)
   Genes: Mmar10_0462 or MetaCyc_GHNB_469_MONOMER

Subsystem: Arachidonic acid metabolism